Cardiolipin Biosynthesis CL(a-13:0/16:0/25:0/25:0) (SMP0234751)

Organism: Homo sapiens
Category: Metabolite Pathway / Metabolic

Summary:
Cardiolipin (CL) is an important component of the inner mitochondrial membrane where it constitutes about 20% of the total lipid composition. It is essential for the optimal function of numerous enzymes that are involved in mitochondrial energy metabolism (Wikipedia). Cardiolipin biosynthesis occurs mainly in the mitochondria, but there also exists an alternative synthesis route for CDP-diacylglycerol that takes place in the endoplasmic reticulum. This second route may supplement this pathway. All membrane-localized enzymes are coloured dark green in the image. First, dihydroxyacetone phosphate (or glycerone phosphate) from glycolysis is used by the cytosolic enzyme glycerol-3-phosphate dehydrogenase [NAD(+)] to synthesize sn-glycerol 3-phosphate. Second, the mitochondrial outer membrane enzyme glycerol-3-phosphate acyltransferase esterifies an acyl-group to the sn-1 position of sn-glycerol 3-phosphate to form 1-acyl-sn-glycerol 3-phosphate (lysophosphatidic acid or LPA). Third, the enzyme 1-acyl-sn-glycerol-3-phosphate acyltransferase converts LPA into phosphatidic acid (PA or 1,2-diacyl-sn-glycerol 3-phosphate) by esterifying an acyl-group to the sn-2 position of the glycerol backbone. PA is then transferred to the inner mitochondrial membrane to continue cardiolipin synthesis. Fourth, magnesium-dependent phosphatidate cytidylyltransferase catalyzes the conversion of PA into CDP-diacylglycerol. Fifth, CDP-diacylglycerol--glycerol-3-phosphate 3-phosphatidyltransferase synthesizes phosphatidylglycerophosphate (PGP). Sixth, phosphatidylglycerophosphatase and protein-tyrosine phosphatase dephosphorylates PGP to form phosphatidylglycerol (PG). Last, cardiolipin synthase catalyzes the synthesis of cardiolipin by transferring a phosphatidyl group from a second CDP-diacylglycerol to PG. It requires a divalent metal cation cofactor.

Proteins:
Glycerol-3-phosphate dehydrogenase [NAD(+)], cytoplasmic (GPD1, P21695); 1-Acyl-sn-glycerol-3-phosphate acyltransferase epsilon (AGPAT5, Q9NUQ2); Phosphatidate cytidylyltransferase 2 (CDS2, O95674); CDP-diacylglycerol--glycerol-3-phosphate 3-phosphatidyltransferase, mitochondrial (PGS1, Q32NB8); Phosphatidylglycerophosphatase and protein-tyrosine phosphatase 1 (PTPMT1, Q8WUK0); Cardiolipin synthase (CRLS1, Q9UJA2); Glycerol-3-phosphate acyltransferase

Genes in the diagram:
GPAM

Metabolites:
Anteisotridecanoyl-CoA; CDP-DG(25:0/25:0); Coenzyme A; Cytidine monophosphate; Cytidine triphosphate; Dihydroxyacetone phosphate; Glycerol 3-phosphate; Hydrogen Ion; LysoPA(a-13:0/0:0); NAD; NADH; PG(16:0/16:0); Phosphate; Pyrophosphate; Water

Reactions among these elements:
1. Dihydroxyacetone phosphate + NADH => Glycerol 3-phosphate + NAD; catalyst: Glycerol-3-phosphate dehydrogenase [NAD(+)], cytoplasmic (GPD1)
2. Anteisotridecanoyl-CoA + Glycerol 3-phosphate => Coenzyme A + LysoPA(a-13:0/0:0); catalyst: Glycerol-3-phosphate acyltransferase (GPAM)

References:
PMID 16678169, PMID 21173190, PMID 22409430, PMID 16460752, PMID 24549054, PMID 7772607, PMID 14702039, PMID 17974005